Pyruvate metabolism in an organism or community that the file does not name
Subsystem of SRR9275409.asm1 (Gibbons-Lab/2021_microbiome_course_data), a genome-scale metabolic model of an organism or community that the file does not name. It holds 18 reactions and 23 genes.
The model file names no subsystems; reactions are grouped by the subsystem or pathway that their identifiers have in BiGG, VMH, KEGG or MetaCyc, so a group may be only a fragment of its pathway.

- Acetate + ATP ⇌ Acetyl-adenylate + Diphosphate in the cytosol. AADb, encoded by k141_34_18.
- Acetyl-adenylate + Coenzyme A ⇌ Acetyl-CoA + AMP in the cytosol. AADa, encoded by k141_34_18.
- Acetaldehyde + Coenzyme A + Nicotinamide adenine dinucleotide ⇌ Acetyl-CoA + H+ + Nicotinamide adenine dinucleotide - reduced in the cytosol. Acetaldehyde dehydrogenase (acetylating) (EC 1.2.1.10), encoded by k141_150_6 or k141_39_69. Rhea 23288, 23289; KEGG R00228; MetaNetX MNXR95210.
- Acetyl-CoA + Phosphate ⇌ Acetyl phosphate + Coenzyme A in the cytosol. Phosphotransacetylase (EC 2.3.1.8), encoded by k141_113_61 or k141_26_78 or k141_42_16. Rhea 19521, 19522; KEGG R00230; MetaNetX MNXR103319.
- Acetate + ATP ⇌ Acetyl phosphate + ADP in the cytosol. Acetate kinase (EC 2.7.2.1, 2.7.2.15), encoded by k141_113_62 or k141_151_153. Rhea 11352, 11353; KEGG R00315; MetaNetX MNXR95269.
- Acetate + Succinyl-CoA ⇌ Acetyl-CoA + Succinate in the cytosol. Succinyl-CoA:acetate CoA transferase (EC 2.8.3.18), encoded by k141_88_15. Rhea 35711, 35712; KEGG R10343; MetaNetX MNXR104636.
- Hydroxy ethyl Thiamin diphosphate + Lipoamide ⇌ S-Acetyldihydrolipoamide + Thiamine diphosphate in the cytosol. 2-alpha-Hydroxyethylthiamine diphosphate lipoamide, no gene assigned.
- Acetate + ATP + Coenzyme A → Acetyl-CoA + AMP + Diphosphate in the cytosol. Acetyl-CoA synthetase (EC 6.2.1.1), encoded by k141_34_18. Rhea 23176, 23177; KEGG R00235; MetaNetX MNXR95413.
- Acetol cytosol + H+ + Nicotinamide adenine dinucleotide phosphate - reduced → (S)-Propane-1,2-diol + Nicotinamide adenine dinucleotide phosphate in the cytosol. Aldose reductase (acetol), encoded by k141_150_6. MetaNetX MNXR95789.
- D-Lactate + Nicotinamide adenine dinucleotide ⇌ H+ + Nicotinamide adenine dinucleotide - reduced + Pyruvate in the cytosol. D-lactate dehydrogenase (EC 1.1.1.28), encoded by k141_9_19. Rhea 16369, 16370; KEGG R00704; MetaNetX MNXR101037.
- D-3-Amino-isobutanoate + Pyruvate ⇌ 2-Methyl-3-oxopropanoate + L-Alanine in the cytosol. D3AIBT, no gene assigned.
- Coenzyme A + Pyruvate → Acetyl-CoA + Formate in the cytosol. Pyruvate formate lyase (EC 2.3.1.54), encoded by k141_151_194 or k141_24_60 or (k141_151_193 and k141_151_194) or (k141_24_59 and k141_24_60). Rhea 11844, 11845; KEGG R00212; MetaNetX MNXR102514.
- Coenzyme A + Flavodoxin (oxidized) - obsolete + H+ + Pyruvate → Acetyl-CoA + CO2 + Flavodoxin (reduced) - obsolete in the cytosol. Pyruvate flavodoxin oxidoreductase (EC 1.2.7.-, 1.2.7.1), encoded by k141_114_12 and k141_46_54. KEGG R10866; MetaNetX MNXR102515.
- ATP [cytosol] + H2O [cytosol] + Sodium [cytosol] → ADP [cytosol] + H+ [cytosol] + Sodium [extracellular space] + Phosphate [cytosol]. Sodium transport out via ABC system (EC 3.6.3.15, 3.6.3.7), encoded by k141_33_102 or (k141_105_4 and k141_105_5). Rhea 14633, 14634; MetaNetX MNXR101802.
- H+ + Oxaloacetate → CO2 + Pyruvate in the cytosol. Oxaloacetate decarboxylase (EC 1.1.1.38, 1.1.1.40, 4.1.1.3), encoded by k141_42_16 or k141_9_8 or (k141_68_31 and k141_9_8). Rhea 15641, 15642; KEGG R00217; MetaNetX MNXR102097.
- H+ [cytosol] + 2 Sodium [cytosol] + Oxaloacetate [cytosol] → CO2 [cytosol] + 2 Sodium [periplasm] + Pyruvate [cytosol]. Oxaloacetate decarboxylase sodium pump, encoded by k141_69_2 and k141_9_8. MetaNetX MNXR102098.
- Acetaldehyde + H+ + Nicotinamide adenine dinucleotide - reduced ⇌ Ethanol + Nicotinamide adenine dinucleotide in the cytosol. Alcohol dehydrogenase  reverse rxn  acetaldehyde   ethanol (EC 1.1.1.1, 1.1.1.71), encoded by k141_97_12. Rhea 25290, 25291; KEGG R00754; MetaNetX MNXR95725.
- Ethanol + Nicotinamide adenine dinucleotide ⇌ Acetaldehyde + H+ + Nicotinamide adenine dinucleotide - reduced in the cytosol. Alcohol dehydrogenase (ethanol) (EC 1.1.1.1, 1.1.1.71), encoded by k141_150_6 or k141_39_69. Rhea 25290, 25291; KEGG R00754; MetaNetX MNXR95725.

Genes: k141_34_18, k141_150_6, k141_39_69, k141_113_62, k141_151_153, k141_97_12, k141_9_19, k141_33_102, k141_105_4, k141_105_5, k141_42_16, k141_9_8, k141_68_31, k141_69_2, k141_151_194, k141_24_60, k141_151_193, k141_24_59, k141_114_12, k141_46_54, k141_113_61, k141_26_78, k141_88_15